Plant polysaccharide degradation in Tannerella forsythia ATCC 43037
Subsystem of AGORA 1.03 Tannerella forsythia ATCC 43037, a genome-scale metabolic model of Tannerella forsythia ATCC 43037. It holds 5 reactions and 3 genes.

1. Alpha-galactosidase (EC 3.2.1.22)
   H2O + mannotriose (beta-1,4) <-> D-Galactose + Melibiose  (cytosol)
   Genes: g.26084.CDS.1510

2. a-galactosidase (stachyose)
   H2O + Stachyose <-> D-Galactose + Raffinose  (cytosol)
   Genes: g.26084.CDS.1510

3. Raffinose galactohydrolase, EC 3.2.1, 3.2.1.22
   H2O + Raffinose -> D-Galactose + Sucrose  (cytosol)
   Genes: g.26084.CDS.1510

4. sucrose hydrolyzing enzyme, EC 2.4.1.10, 2.4.1.4, 2.4.1.9
   H2O + Sucrose -> D-Fructose + D-glucose  (cytosol)
   Genes: g.26084.CDS.2683 or g.26084.CDS.1004

5. a-galactosidase (melibiose), EC 3.2.1.22
   H2O + Melibiose -> D-Galactose + D-glucose  (cytosol)
   Genes: g.26084.CDS.1510

Genes: g.26084.CDS.1510, g.26084.CDS.2683, g.26084.CDS.1004